One subsystem of bin_041 (David-Lee86/min-com-choc), a genome-scale metabolic model of an organism or community that the file does not name: 3 reactions and 1 gene.

- a holo-[acyl carrier protein] domain within a fatty acid synthase + acetyl-CoA => an acetyl-[acp domain within a fatty acid synthase] + coenzyme A in the cytosol. RXN66-610, encoded by bin_041_contig262_1294_2313_+.
- malonyl-CoA + an acetyl-[acp domain within a fatty acid synthase] + H+ => an acetoacetyl-[acp domain within a fatty acid synthase] + coenzyme A + CO2 in the cytosol. RXN66-613, encoded by bin_041_contig262_1294_2313_+.
- ATP + acetyl-CoA + hydrogencarbonate => ADP + phosphate + malonyl-CoA + H+ in the cytosol. Acetyl-CoA:carbon-dioxide ligase (ADP-forming), no gene assigned.

Subsystem: fatty acid biosynthesis initiation (type I)